One subsystem of Generated by homology with MetaCyc database (JunGeng/Microbiota-D3), a genome-scale metabolic model of Anaerostipes caccae L1-92: 3 reactions and 3 genes.

1. homoserine O-succinyltransferase, EC 2.3.1.46
   L-homoserine + succinyl-CoA → coenzyme A + O-succinyl-L-homoserine  (system)
   Genes: LCQ53_RS11675 [WP_006566084.1]

2. cob(I)alamin-dependent methionine synthase, EC 2.1.1.13
   5-METHYL-THF-GLU-N + L-homocysteine → L-methionine + H4PteGlun  (system)
   Genes: WP_006567470.1

3. 2-iminopropanoate deaminase, EC 3.5.99.10
   2-iminopropanoate + H2O → ammonium + pyruvate  (system)
   Genes: WP_039946522.1

Subsystem: L-methionine biosynthesis I